Arginine and proline metabolism in Ewingella americana ATCC 33852
Subsystem of AGORA2 Ewingella americana ATCC 33852, a genome-scale metabolic model of Ewingella americana ATCC 33852, version 2.01. It holds 26 reactions and 32 genes.

reaction | equation | compartment | EC | gene rule | PMID
5-deoxyadenosine nuclosidase | 5-Deoxyadenosine + H2O -> 5-deoxyribose + Adenine | cytosol | - | - | -
acetylglutamate kinase | N-acetyl-L-glutamate(2-) + ATP -> N-acetyl-L-gamma-glutamyl phosphate(3-) + ADP | cytosol | 2.7.2.8 | GEAM_RS18875 | -
Trans-aconitate methyltransferase | trans-Aconitate + S-Adenosyl-L-methionine -> E-3-carboxy-2-pentenedioate 6-methyl ester + S-Adenosyl-L-homocysteine | cytosol | 2.1.1.144 | GEAM_RS04620 | -
acetylornithine transaminase | N(2)-acetyl-L-ornithine + 2-Oxoglutarate <-> 2-acetamido-5-oxopentanoate + L-glutamate | cytosol | 2.6.1.11 | GEAM_RS16950 | -
glutamate 5-kinase | ATP + L-glutamate -> ADP + L-Glutamate 5-phosphate | cytosol | 2.7.2.11 | GEAM_RS02700 | -
Glutamate-5-semialdehyde dehydrogenase, reversible | L-Glutamate 5-phosphate + H+ + NADPH <-> L-Glutamate 5-semialdehyde + NADP+ + phosphate | cytosol | 1.2.1.41 | GEAM_RS02705 | -
Adenosylmethionine Decarboxylase | S-Adenosyl-L-methionine + H+ -> S-Adenosylmethioninamine + CO2 | cytosol | 4.1.1.50 | GEAM_RS01500 | -
allophanate hydrolase | Allophanate + H2O + 3 H+ -> 2 CO2 + 2 Ammonium | cytosol | 3.5.1.54 | GEAM_RS17795 or (GEAM_RS03880 and GEAM_RS03875) | -
arginine decarboxylase | L-arginine + H+ -> agmatinium(2+) + CO2 | cytosol | 4.1.1.19 | GEAM_RS15335 | -
agmatinase | agmatinium(2+) + H2O -> Putrescine + Urea | cytosol | 3.5.3.11 | GEAM_RS20595 or GEAM_RS15330 | -
Arginine succinyltransferase | L-arginine + Succinyl-CoA -> CoA + H+ + N2-Succinyl-L-arginine | cytosol | 2.3.1.109 | GEAM_RS09575 | -
Succinylarginine dihydrolase | 2 H2O + 2 H+ + N2-Succinyl-L-arginine -> CO2 + 2 Ammonium + N2-Succinyl-L-ornithine | cytosol | 2.6.1.69 | GEAM_RS09565 | -
Succinylornithine transaminase | 2-Oxoglutarate + N2-Succinyl-L-ornithine -> L-glutamate + N2-Succinyl-L-glutamate 5-semialdehyde | cytosol | 2.6.1.81 | GEAM_RS09580 | -
Succinylglutamic semialdehyde dehydrogenase | H2O + NAD+ + N2-Succinyl-L-glutamate 5-semialdehyde -> 2 H+ + NADH + N2-Succinyl-L-glutamate | cytosol | 1.2.1.71 | GEAM_RS09570 | -
Succinylglutamate desuccinylase | H2O + N2-Succinyl-L-glutamate -> L-glutamate + Succinate | cytosol | 3.5.1.96 | GEAM_RS09560 | -
Carbamate kinase | ATP + CO2 + Ammonium -> ADP + Carbamoyl phosphate + 2 H+ | cytosol | - | GEAM_RS00685 | -
L-Erythro-4-Hydroxyglutamate:2-Oxoglutarate Aminotransferase | 2-Oxoglutarate + erythro-4-hydroxy-L-glutamate(1-) -> 4-hydroxy-2-oxoglutarate(2-) + L-glutamate | cytosol | 2.6.1.1 | GEAM_RS09615 or GEAM_RS04165 or GEAM_RS12195 or GEAM_RS15720 or GEAM_RS17970 or GEAM_RS03520 or GEAM_RS14285 or GEAM_RS05245 | -
2-dehydro-3-deoxy-phosphogluconate aldolase | 4-hydroxy-2-oxoglutarate(2-) <-> glyoxylate + Pyruvate | cytosol | 4.1.2.14 | GEAM_RS08985 and GEAM_RS08985 | -
methylthioadenosine nucleosidase | 5-Methylthioadenosine + H2O -> 5-Methylthio-D-ribose + Adenine | cytosol | 3.2.2.16 | GEAM_RS01710 and GEAM_RS01710 | -
ornithine cyclodeaminase | Ornithine -> Ammonium + L-proline | cytosol | 4.3.1.12 | GEAM_RS20735 | -
L-ProlineNADP+ 5-oxidoreductase | NADP+ + L-proline <-> 1-Pyrroline-5-carboxylate + 2 H+ + NADPH | cytosol | 1.5.1.2 | GEAM_RS15390 | -
L-ProlineNAD+ 5-Oxidoreductase | NAD+ + L-proline -> 1-Pyrroline-5-carboxylate + 2 H+ + NADH | cytosol | 1.5.1.2, 1.5.99.8 | GEAM_RS15390 | -
Proline Dehydrogenase | FAD + L-proline -> 1-Pyrroline-5-carboxylate + FADH2 + H+ | cytosol | 1.5.-.-, 1.5.99.8 | GEAM_RS07555 | -
Proline dehydrogenase (trans-4-Hydroxy-L-proline) | trans-4-hydroxy-L-proline + FAD <-> L-1-Pyrroline-3-hydroxy-5-carboxylate + FADH2 + H+ | cytosol | 1.5.99.8 | GEAM_RS07555 | -
Spermidine acetyltransferase | Acetyl-CoA + Spermidine -> N(1)-acetylspermidinium(2+) + CoA + H+ | cytosol | 2.3.1.57 | GEAM_RS12855 | -
Spermidine acetyltransferase (N8) | Acetyl-CoA + Spermidine -> CoA + H+ + N(8)-acetylspermidinium(2+) | cytosol | 2.3.1.57, 2.6.1.29 | GEAM_RS12855 | -

Genes: GEAM_RS18875, GEAM_RS04620, GEAM_RS16950, GEAM_RS01500, GEAM_RS20595, GEAM_RS15330, GEAM_RS17795, GEAM_RS03880, GEAM_RS03875, GEAM_RS15335, GEAM_RS09575, GEAM_RS00685, GEAM_RS08985, GEAM_RS09615, GEAM_RS04165, GEAM_RS12195, GEAM_RS15720, GEAM_RS17970, GEAM_RS03520, GEAM_RS14285, GEAM_RS05245, GEAM_RS02705, GEAM_RS02700, GEAM_RS01710, GEAM_RS20735, GEAM_RS15390, GEAM_RS07555, GEAM_RS09565, GEAM_RS09560, GEAM_RS09570, GEAM_RS09580, GEAM_RS12855